One subsystem of Model Exported from COBRA Toolbox (emilpaulitz/PCM), a genome-scale metabolic model of an organism or community that the file does not name: 5 reactions and 2 genes.

1. chorismate hydroxymutase
   2 H+, proton + Chorismate -> Isochorismate  (chloroplast)
   Genes: ATSus_1_1G27570

2. chorismate hydroxymutase (reversible)
   Isochorismate -> 2 H+, proton + Chorismate  (chloroplast)
   Genes: ATSus_1_1G27570

3. chorismate hydroxymutase
   2 H+, proton + Chorismate -> Isochorismate  (chloroplast)
   Genes: ATSus_1_1G66590

4. chorismate hydroxymutase (reversible)
   Isochorismate -> 2 H+, proton + Chorismate  (chloroplast)
   Genes: ATSus_1_1G66590

5. Isochorismate transporter, precursor for SA production
   Isochorismate [chloroplast] -> Isochorismate [cytosol]

Genes: ATSus_1_1G27570, ATSus_1_1G66590

Subsystem: Salicylic acid biosynthesis